Lactobacillus plantarum WCFS1 (Tjmoutinho/Lactobacillus): D-Glutamine and D-glutamate metabolism
Organism: Lactiplantibacillus plantarum WCFS1
3 reactions and 3 genes.
The model file names no subsystems; reactions are grouped by the subsystem or pathway that their identifiers have in BiGG, VMH, KEGG or MetaCyc, so a group may be only a fragment of its pathway.

reaction | equation | compartment | EC | gene rule | PMID
rxn00193_c: glutamate racemase | L-Glutamate <=> D-Glutamate | cytosol | 5.1.1.3 | 220668_._9_._peg_._1919 or 220668_._9_._peg_._1847 | -
rxn02008_c: UDP-N-acetylmuramoyl-L-alanine:D-glutamate ligase(ADP-forming) | ATP + D-Glutamate + UDP-N-acetylmuramoyl-L-alanine => ADP + Phosphate + H+ + UDP-N-acetylmuramoyl-L-alanyl-D-glutamate | cytosol | 6.3.2.9 | 220668_._9_._peg_._1857 | -
rxn02286_c: UDP-N-acetylmuramate:L-alanine ligase (ADP-forming) | ATP + L-Alanine + UDP-MurNAc => ADP + Phosphate + H+ + UDP-N-acetylmuramoyl-L-alanine | cytosol | 6.3.2.8 | - | -

Genes: 220668_._9_._peg_._1857, 220668_._9_._peg_._1919, 220668_._9_._peg_._1847